beta-Lactam resistance - Halomonas sp. KO116
KEGG pathway hak01501
Organism: Halomonas sp. KO116 (Prokaryotes > Bacteria > other Gammaproteobacteria > Halomonas)
Projected from a reference pathway through KEGG orthologs, so not all of it need apply to this organism.
Class: Human Diseases > Drug resistance: antimicrobial

## Interactions and regulation (reference wiring, genes placed by orthology)
  Key: -> activation, -| inhibition, => induced expression, =| repressed expression, --- binding, -+- dissociation, ..> indirect effect, -/- lost interaction, ... state change.
  KO116_03474 [adeS] -> KO116_03472 [adeA]; KO116_03471 [adeB] (indirect effect)
  KO116_04145 [ampC] -| beta-Lactam antibiotics
  beta-Lactam antibiotics -| KO116_03596 [mrcA]; KO116_01912 [mrdA]; KO116_02665 [ftsI]; the complex of KO116_01701 [acrB] group (KO116_01701 [acrB], KO116_02864 [acrB], KO116_03188 [acrB], KO116_03471 [adeB]) + KO116_00666 [acrA] group (KO116_00666 [acrA], KO116_01702 [acrA], KO116_02863 [acrA], KO116_03189 [acrA], KO116_03472 [adeA]) + KO116_03190 [tolC]/KO116_00665 [oprM]
  beta-Lactam antibiotics -> KO116_02507 [ampG] (indirect effect)
  KO116_02507 [ampG] -> KO116_02031 [nagZ] (indirect effect)
  KO116_00867 [penP] -| beta-Lactam antibiotics
  KO116_03473 [adeR] -> KO116_03472 [adeA]; KO116_03471 [adeB] (indirect effect)

## Genes
  KO116_02031: glycoside hydrolase family 3 domain protein [K01207; EC 3.2.1.52]
  KO116_04145: Beta-lactamase [K01467; EC 3.5.2.6]
  KO116_00666: efflux transporter, RND family, MFP subunit [K03585]
  KO116_01702: efflux transporter, RND family, MFP subunit [K03585]
  KO116_02863: efflux transporter, RND family, MFP subunit [K03585]
  KO116_03189: efflux transporter, RND family, MFP subunit [K03585]
  KO116_02665: Peptidoglycan glycosyltransferase [K03587; EC 3.4.16.4]
  KO116_03596: penicillin-binding protein, 1A family [K05366; EC 2.4.99.28, 3.4.16.4]
  KO116_01912: penicillin-binding protein 2 [K05515; EC 3.4.16.4]
  KO116_02507: major facilitator superfamily MFS_1 [K08218]
  KO116_03190: type I secretion outer membrane protein, TolC family [K12340]
  KO116_00867: hypothetical protein [K17836; EC 3.5.2.6]
  KO116_01701: acriflavin resistance protein [K18138]
  KO116_02864: acriflavin resistance protein [K18138]
  KO116_03188: transporter, hydrophobe/amphiphile efflux-1 (HAE1) family [K18138]
  KO116_00665: outer membrane efflux protein [K18139]
  KO116_03474: integral membrane sensor signal transduction histidine kinase [K18143; EC 2.7.13.3]
  KO116_03473: two component transcriptional regulator, winged helix family [K18144]
  KO116_03472: efflux transporter, RND family, MFP subunit [K18145]
  KO116_03471: transporter, hydrophobe/amphiphile efflux-1 (HAE1) family [K18146]

## Modules complete in this genome
  Multidrug resistance, efflux pump AdeABC (M00649)
